Pathway: Sphingolipid metabolism - Streptococcus suis ST1 (serotype 1)
KEGG pathway srp00600
Organism: Streptococcus suis ST1 (serotype 1) (Prokaryotes > Bacteria > Bacilli > Streptococcus)
Projected from a reference pathway through KEGG orthologs, so not all of it need apply to this organism.
Class: Metabolism > Lipid metabolism

Reactions
- Digalactosylceramide => Galactosylceramide. Digalactosylceramide + H2O <=> Galactosylceramide + D-Galactose (R04019, EC 3.2.1.22). Catalysed by alpha-galactosidase: SSUST1_0185.
- Gangliotriaosylceramide-II3 sulfate => Lactosylceramide sulfate. Gangliotriaosylceramide-II3 sulfate + H2O <=> Lactosylceramide sulfate + N-Acetyl-D-galactosamine (R12963, EC 3.2.1.52). Catalysed by hexosaminidase: SSUST1_1181, gcnA (SSUST1_1808).
- Globoside => alpha-D-Galactosyl-(1->4)-beta-D-galactosyl-(1->4)-beta-D-glucosyl-(1<->1)-ceramide. alpha-D-Galactosyl-(1->4)-beta-D-galactosyl-(1->4)-beta-D-glucosyl-(1<->1)-ceramide + N-Acetyl-D-galactosamine <=> Globoside + H2O (R04184, EC 3.2.1.52). Catalysed by hexosaminidase: SSUST1_1181, gcnA.
- alpha-D-Galactosyl-(1->4)-beta-D-galactosyl-(1->4)-beta-D-glucosyl-(1<->1)-ceramide => Lactosylceramide. alpha-D-Galactosyl-(1->4)-beta-D-galactosyl-(1->4)-beta-D-glucosyl-(1<->1)-ceramide + H2O <=> D-Galactose + Lactosylceramide (R03618, EC 3.2.1.22). Catalysed by alpha-galactosidase: SSUST1_0185.
- N-Acetyl-D-galactosaminyl-(N-acetylneuraminyl)-D-galactosyl-D-glucosylceramide => GM3. N-Acetyl-D-galactosaminyl-(N-acetylneuraminyl)-D-galactosyl-D-glucosylceramide + H2O <=> GM3 + N-Acetyl-D-galactosamine (R04586, EC 3.2.1.52). Catalysed by hexosaminidase: SSUST1_1181, gcnA.
- GA2 => Lactosylceramide. GA2 + H2O <=> Lactosylceramide + N-Acetyl-D-galactosamine (R03492, EC 3.2.1.52). Catalysed by hexosaminidase: SSUST1_1181, gcnA.
